Bacterial chemotaxis - Campylobacter jejuni subsp. jejuni 35925B2
KEGG pathway cjq02030
Organism: Campylobacter jejuni subsp. jejuni 35925B2 (Prokaryotes > Bacteria > Campylobacterota > Campylobacter)
Genes are placed on KEGG's reference pathway by orthology. The organism may not use every step.
Class: Cellular Processes > Cell motility

Interactions and regulation (reference wiring, genes placed by orthology):
* Key: -> activation, -| inhibition, => induced expression, =| repressed expression, --- binding, -+- dissociation, ..> indirect effect, -/- lost interaction, ... state change.
* cheA -> UC78_1076 [cheY]; cheB; cheV (phosphorylation)
* cheB -> pctC group (pctC, mcp4_1, trg, pctB_2, pctB_1, bdlA, UC78_1492 [mcp]) (demethylation, inhibition)
* pctC group -> the complex of cheW + cheA
* UC78_1076 [cheY] ..> the complex of fliN_2/fliN_1 + fliM + fliG
* the complex of fliN_2/fliN_1 + fliM + fliG ..> the complex of pomA + motB/UC78_0583 [motB]
* cheR -> pctC group (methylation, inhibition)
* fliN_2/fliN_1 -| UC78_1076 [cheY] (dephosphorylation)

Genes:
* pctC (UC78_1438): Methyl-accepting chemotaxis protein PctC [K03406]
* mcp4_1 (UC78_0018): Methyl-accepting chemotaxis protein 4 [K03406]
* UC78_1492: Cache domain protein [K03406]
* trg (UC78_1493): Methyl-accepting chemotaxis protein III [K03406]
* pctB_2 (UC78_0914): Methyl-accepting chemotaxis protein PctB [K03406]
* pctB_1 (UC78_0249): Methyl-accepting chemotaxis protein PctB [K03406]
* bdlA (UC78_1068): Biofilm dispersion protein BdlA [K03406]
* cheA (UC78_0270): Chemotaxis protein CheA [K03407; EC 2.7.13.3]
* cheW (UC78_0269): Chemotaxis protein CheW [K03408]
* UC78_1076: hypothetical protein [K03413]
* cheB (UC78_0878): Chemotaxis response regulator protein-glutamate methylesterase [K03412; EC 3.1.1.61, 3.5.1.44]
* cheV (UC78_0271): Chemotaxis protein CheV [K03415]
* cheR (UC78_0877): Chemotaxis protein methyltransferase [K00575; EC 2.1.1.80]
* fliG (UC78_0308): Flagellar motor switch protein FliG [K02410]
* fliM (UC78_0064): Flagellar motor switch protein FliM [K02416]
* fliN_2 (UC78_0339): Flagellar motor switch protein FliN [K02417]
* fliN_1 (UC78_0063): Flagellar motor switch protein FliN [K02417]
* pomA (UC78_0326): Chemotaxis protein PomA [K02556]
* motB (UC78_0325): Motility protein B [K02557]
* UC78_0583: hypothetical protein [K02557]
